A KEGG organism pathway
Organism: Methanogenic archaeon ISO4-H5 (Prokaryotes > Archaea > Thermoplasmatota > unclassified Thermoplasmata)
The steps and any description are KEGG's general ones. This genome's genes are matched to them by orthology.

[Reactions]
Nitrogen => Ammonia. 16 ATP + Nitrogen + 8 Reduced ferredoxin + 8 H+ + 16 H2O <=> 16 Orthophosphate + 16 ADP + 8 Oxidized ferredoxin + 2 Ammonia + Hydrogen (R05185, EC 1.18.6.1). Catalysed by nitrogenase iron protein NifH: AR505_0359, AR505_1289.

The pathway described above: Nitrogen cycle - Methanogenic archaeon ISO4-H5
KEGG pathway marc01310
Class: Pathway map
